iNF517_standlized (Lactobacillus_reuteri_MM41A_GEM): Glutamate metabolism
Organism: Lactococcus cremoris subsp. cremoris MG1363
3 reactions and 4 genes.
The model file names no subsystems; reactions are grouped by the subsystem or pathway that their identifiers have in BiGG, VMH, KEGG or MetaCyc, so a group may be only a fragment of its pathway.

reaction | equation | compartment | EC | gene rule | PMID
GLNS: Glutamine synthetase | ATP + L-Glutamate + Ammonium => ADP + L-Glutamine + H+ + Phosphate | cytosol | 6.3.1.2 | LLMG_RS12480 | -
GLUSy: Glutamate synthase (NADPH) | 2-Oxoglutarate + L-Glutamine + H+ + NADPH => 2 L-Glutamate + NADP+ | cytosol | 1.4.1.13 | LLMG_RS05990 and LLMG_RS05995 | -
GLUDC: Glutamate Decarboxylase | L-Glutamate + H+ => 4-Aminobutanoate + CO2 | cytosol | 4.1.1.15 | LLMG_RS05970 | -

Genes: LLMG_RS12480, LLMG_RS05970, LLMG_RS05990, LLMG_RS05995